Glyoxylate and dicarboxylate metabolism in Citrobacter freundii ATCC 8090
Subsystem of AGORA2 Citrobacter freundii ATCC 8090, a genome-scale metabolic model of Citrobacter freundii ATCC 8090, version 2.01. It holds 15 reactions and 30 genes.

reaction | equation | compartment | EC | gene rule | PMID
FDH: Formate Dehydrogenase | Formate + NAD+ => CO2 + NADH | cytosol | 1.2.1.2 | ((g.23271.CDS.996 or g.23271.CDS.901)) or ((g.23271.CDS.529 or g.23271.CDS.637 or g.23271.CDS.527 or g.23271.CDS.424)) or ((g.23271.CDS.773)) or ((g.23271.CDS.1811)) or ((g.23271.CDS.3893 or g.23271.CDS.3456 or g.23271.CDS.3228)) or ((g.23271.CDS.3871)) or ((g.23271.CDS.308 or g.23271.CDS.3947)) or ((g.23271.CDS.3137)) | -
GCALDD: Glycolaldehyde Dehydrogenase | glycolaldehyde + H2O + NAD+ => glycolate + 2 H+ + NADH | cytosol | 1.2.1.21 | g.23271.CDS.3859 | -
GCALDL: Glycoaldehyde:CO2 ligase | CO2 + glycolaldehyde => H+ + 3-hydroxypyruvate | cytosol | 4.1.1.40 | g.23271.CDS.3100 | -
HPYRI: hydroxypyruvate isomerase | 3-hydroxypyruvate <=> 2-Hydroxy-3-oxopropanoate | cytosol | 5.3.1.22 | g.23271.CDS.487 | -
TRSAR: tartronate semialdehyde reductase irreversible | 2-Hydroxy-3-oxopropanoate + H+ + NADH => D-glycerate + NAD+ | cytosol | - | ((g.23271.CDS.347 or g.23271.CDS.3173)) or ((g.23271.CDS.347 or g.23271.CDS.3173)) | -
GLYCK2: Glycerate Kinase | ATP + D-glycerate => D-Glycerate 2-phosphate + ADP + H+ | cytosol | 2.7.1.165, 2.7.1.31 | g.23271.CDS.1974 or g.23271.CDS.2836 or g.23271.CDS.476 | -
TRSARry: tartronate semialdehyde reductase, NADP | 2-Hydroxy-3-oxopropanoate + H+ + NADPH <=> D-glycerate + NADP+ | cytosol | 1.1.1.60 | ((g.23271.CDS.3173 or g.23271.CDS.347)) or ((g.23271.CDS.347 or g.23271.CDS.3173)) | -
GLXS: Glyoxylate synthase, reversible | CoA + H+ + L-malate <=> Acetyl-CoA + glyoxylate + H2O | cytosol | 2.3.3.9 | g.23271.CDS.4228 | -
GLXCL: glyoxalate carboligase | 2 glyoxylate + H+ => 2-Hydroxy-3-oxopropanoate + CO2 | cytosol | 4.1.1.47 | g.23271.CDS.647 | -
LCARS: lacaldehyde reductase (S-propane-1,2-diol forming) | H+ + (S)-lactaldehyde + NADH <=> (S)-propane-1,2-diol + NAD+ | cytosol | 1.1.1.77 | ((g.23271.CDS.3352)) or ((g.23271.CDS.3352)) | -
PGLYCP: Phosphoglycolate Phosphatase | 2-phosphonatoglycolate(3-) + H2O => glycolate + phosphate | cytosol | 3.1.3.18 | g.23271.CDS.1007 | -
TARCGLYLi: (R,R)-tartrate carboxy-lyase (D-glycerate-forming), irreversible | H+ + L-tartrate => CO2 + D-glycerate | cytosol | - | (g.23271.CDS.4387) and (g.23271.CDS.4387) | -
TARTD: L(+)-tartrate dehydratase | L-tartrate => H2O + Oxaloacetate | cytosol | 4.2.1.32 | ((g.23271.CDS.1911)) or ((g.23271.CDS.1780)) | -
TARTRDH: tartrate dehydrogenase | NAD+ + L-tartrate <=> H+ + NADH + Oxaloglycolate | cytosol | 1.1.1.93 | ((g.23271.CDS.4387) and (g.23271.CDS.4387)) or ((g.23271.CDS.4387)) | -
TARTRDH2: meso-Tartaric acid:NAD+ oxidoreductase | NAD+ + meso-Tartrate <=> H+ + NADH + Oxaloglycolate | cytosol | 1.1.1.93 | ((g.23271.CDS.4387) and (g.23271.CDS.4387)) or ((g.23271.CDS.4387)) | -

Genes: g.23271.CDS.996, g.23271.CDS.901, g.23271.CDS.529, g.23271.CDS.637, g.23271.CDS.527, g.23271.CDS.424, g.23271.CDS.773, g.23271.CDS.1811, g.23271.CDS.3893, g.23271.CDS.3456, g.23271.CDS.3228, g.23271.CDS.3871, g.23271.CDS.308, g.23271.CDS.3947, g.23271.CDS.3137, g.23271.CDS.3859, g.23271.CDS.3100, g.23271.CDS.647, g.23271.CDS.4228, g.23271.CDS.1974, g.23271.CDS.2836, g.23271.CDS.476, g.23271.CDS.487, g.23271.CDS.3352, g.23271.CDS.1007, g.23271.CDS.4387, g.23271.CDS.1911, g.23271.CDS.1780, g.23271.CDS.347, g.23271.CDS.3173